superpathway of chorismate metabolism in Butyricicoccus sp. N15.MGS-46
Subsystem of 1828555.0 (lanl/friendlyNets), a genome-scale metabolic model of Butyricicoccus sp. N15.MGS-46. It holds 3 reactions.
The model file names no subsystems; reactions are grouped by the subsystem or pathway that their identifiers have in BiGG, VMH, KEGG or MetaCyc, so a group may be only a fragment of its pathway.

1. 1,4-dihydroxy-2-naphthoate octaprenyltransferase (rxn08333_c0), EC 2.5.1.74
   1-4-Dihydroxy-2-naphthoate + Farnesylfarnesylgeraniol => CO2 + PPi + 2-Demethylmenaquinol 8  (cytosol)

2. S-adenosylmethione:2-demthylmenaquinole methyltransferase (menaquinone 8) (rxn08130_c0), EC 2.1.1.163
   S-Adenosyl-L-methionine + 2-Demethylmenaquinol 8 => S-Adenosyl-homocysteine + H+ + Menaquinol 8  (cytosol)

3. 5-demethylubiquinone-8 methyltransferase (rxn40674_c0), EC 2.1.1.64
   S-Adenosyl-L-methionine + 2-Octaprenyl-3-methyl-5-hydroxy-6-methoxy-1,4-benzoquinone => S-Adenosyl-homocysteine + H+ + Ubiquinol-8  (cytosol)